Porphyrin and chlorophyll metabolism in Saccharomyces cerevisiae S288C
Subsystem of TFA model of The Consensus Genome-Scale Metabolic Model of Yeast (SchubertP/DeleteriousGenes), a genome-scale metabolic model of Saccharomyces cerevisiae S288C. It holds 30 reactions and 30 genes.

1. 5-aminolevulinate synthase, EC 2.3.1.37
   H+ + L-glycine + succinyl-CoA => 5-aminolevulinate + CO2 + CoA  (mitochondrion)
   Genes: HEM1 [YDR232W]

2. Cytochrome c apocytochrome-c-lyase, EC 4.4.1.-, 4.4.1.17
   Cytochrome c <=> ferroheme b + Apocytochrome c  (mitochondrion)
   Genes: CYC3 [YAL039C] or CYT2 [YKL087C]

3. Cytochrome c heme lyase
   ferroheme b + Apocytochrome c => ferricytochrome c  (mitochondrion)
   Genes: CYC3 [YAL039C]

4. Heme O synthase, EC 2.5.1.-
   farnesyl diphosphate + ferroheme b + H2O => diphosphate + heme o  (mitochondrion)
   Genes: COX10 [YPL172C]
   Evidence: PMID 11788607

5. heme O monooxygenase, EC 1.18.1.6
   heme o + NADH + oxygen => H2O + heme a + NAD  (mitochondrion)
   Genes: COX15 [YER141W] and ARH1 [YDR376W] and YAH1 [YPL252C]
   Evidence: PMID 11788607

6. porphobilinogen synthase, EC 4.2.1.24
   2 5-aminolevulinate => H+ + 2 H2O + porphobilinogen + flux forward coupling for R_PPBNGS  (cytoplasm)
   Genes: HEM2 [YGL040C]

7. hydroxymethylbilane synthase, EC 2.5.1.61
   H2O + 4 porphobilinogen => 4 ammonium + preuroporphyrinogen  (cytoplasm)
   Genes: HEM3 [YDL205C]

8. uroporphyrinogen-III synthase, EC 4.2.1.75
   preuroporphyrinogen => H2O + uroporphyrinogen III  (cytoplasm)
   Genes: HEM4 [YOR278W]

9. uroporphyrinogen methyltransferase, EC 2.1.1.107
   2 S-adenosyl-L-methionine + uroporphyrinogen III => H+ + precorrin-2 + 2 S-adenosyl-L-homocysteine  (cytoplasm)
   Genes: MET1 [YKR069W]

10. sirohydrochlorin dehydrogenase, EC 1.3.1.76, 4.99.1.4
   precorrin-2 + NAD => H+ + NADH + sirohydrochlorin  (cytoplasm)
   Genes: MET8 [YBR213W]
   Evidence: PMID 11980703

11. sirohydrochlorin ferrochetalase, EC 1.3.1.76, 4.99.1.4
   iron(2+) + sirohydrochlorin => 3 H+ + siroheme  (cytoplasm)
   Genes: MET8 [YBR213W]
   Evidence: PMID 11980703

12. uroporphyrinogen decarboxylase (uroporphyrinogen III), EC 4.1.1.37
   4 H+ + uroporphyrinogen III => 4 CO2 + coproporphyrinogen III  (cytoplasm)
   Genes: HEM12 [YDR047W]

13. coproporphyrinogen oxidase (O2 required), EC 1.3.3.3
   coproporphyrinogen III + 2 H+ + oxygen => 2 CO2 + 2 H2O + protoporphyrinogen  (cytoplasm)
   Genes: HEM13 [YDR044W]

14. protoporphyrinogen oxidase, EC 1.3.3.4
   3 oxygen + 2 protoporphyrinogen => 6 H2O + 2 protoporphyrin  (mitochondrion)
   Genes: HEM14 [YER014W]

15. ferrochelatase, EC 4.99.1.1
   iron(2+) + protoporphyrin => ferroheme b + 2 H+  (mitochondrion)
   Genes: HEM15 [YOR176W]

16. Fe(II):oxygen oxidoreductase; Fe2+:oxygen oxidoreductase, EC 1.16.3.1
   4 H+ [mitochondrion] + 4 iron(2+) [mitochondrion] + oxygen [mitochondrion] => 2 H2O [mitochondrion] + 4 iron(3+) [mitochondrion] + flux forward coupling for R_r_4217 [cytoplasm]
   Genes: YFH1 [YDL120W]

17. Fe(II):oxygen oxidoreductase; Fe2+:oxygen oxidoreductase (rev), EC 1.16.3.1
   2 H2O [mitochondrion] + 4 iron(3+) [mitochondrion] => 4 H+ [mitochondrion] + 4 iron(2+) [mitochondrion] + oxygen [mitochondrion] + flux reverse coupling for R_r_4217 [cytoplasm]
   Genes: YFH1 [YDL120W]

18. Synthesis of [2Fe2S]2+
   NADH + 2 iron(2+) + [cysteine desulferase]-(S-sulfanyl)2-[disordered-form scaffold protein] complex => NAD + 5 H+ + [cysteine desulferase]-[scaffold protein-(2Fe-2S)] complex  (mitochondrion)
   Genes: YFH1 [YDL120W] and YAH1 [YPL252C] and ARH1 [YDR376W]

19. binding of first chaperone
   [cysteine desulferase]-[scaffold protein-(2Fe-2S)] complex + [Fe-S cluster biosynthesis co-chaperone] => [L-cysteine desulferase] + [co-chaperone]-[scaffold protein-(2Fe-2S)] complex  (mitochondrion)
   Genes: JAC1 [YGL018C]

20. ISC Cysteine desulfuration
   L-cysteine + [L-cysteine desulferase] => L-alanine + [S-sulfanyl-L-cysteine desulferase]2  (mitochondrion)
   Genes: NFS1 [YCL017C] and ISD11 [YER048W-A]

21. ISC desulfurase binding to IscU and transfer of SH to IscU
   [S-sulfanyl-L-cysteine desulferase]2 + [disordered-form [Fe-S] cluster scaffold protein] => [cysteine desulferase]-S-sulfanyl-[disordered-form scaffold protein] complex  (mitochondrion)
   Genes: NFS1 [YCL017C]

22. ISC Cysteine desulfuration and  SH transfer to IscU
   L-cysteine + [cysteine desulferase]-S-sulfanyl-[disordered-form scaffold protein] complex => L-alanine + [cysteine desulferase]-(S-sulfanyl)2-[disordered-form scaffold protein] complex  (mitochondrion)
   Genes: NFS1 [YCL017C]

23. binding of second chaperone
   [co-chaperone]-[scaffold protein-(2Fe-2S)] complex + [Fe-S cluster biosynthesis chaperone]-ATP => [chaperone-ATP]-[co-chaperone]-[scaffold protein-(2Fe-2S)] complex  (mitochondrion)
   Genes: JAC1 [YGL018C] and SSQ1 [YLR369W]

24. transfer of [2Fe2S] cluster (to apoportein)
   [chaperone-ATP]-[co-chaperone]-[scaffold protein-(2Fe-2S)] complex + 3 H+ + H2O => phosphate + [2Fe-2S] iron-sulfur cluster + [Fe-S cluster biosynthesis co-chaperone] + [chaperone-ADP]-[disordered-form scaffold protein] complex  (mitochondrion)
   Genes: JAC1 [YGL018C] and SSQ1 [YLR369W]

25. export of [2FE2S] cluster to cytosol
   [2Fe-2S] iron-sulfur cluster [mitochondrion] + ATP [mitochondrion] + H2O [mitochondrion] => ADP [mitochondrion] + H+ [mitochondrion] + phosphate [mitochondrion] + [2Fe-2S] iron-sulfur cluster [cytoplasm]
   Genes: ATM1 [YMR301C]

26. restore second chaperone
   [chaperone-ADP]-[disordered-form scaffold protein] complex + ATP => ADP + [Fe-S cluster biosynthesis chaperone]-ATP + [disordered-form [Fe-S] cluster scaffold protein]  (mitochondrion)
   Genes: SSQ1 [YLR369W]

27. Fe(II):NADP+ oxidoreductase, EC 1.16.1.7
   NADPH [cytoplasm] + 2 iron(3+) [extracellular] => H+ [cytoplasm] + 2 iron(2+) [cytoplasm] + NADP(+) [cytoplasm] + flux forward coupling for R_r_4275 [cytoplasm]
   Genes: FRE2 [YKL220C] or FRE8 [YLR047C] or FRE1 [YLR214W] or FRE4 [YNR060W] or FRE7 [YOL152W] or FRE3 [YOR381W] or FRE5 [YOR384W]

28. Fe(II):NADP+ oxidoreductase (rev), EC 1.16.1.7
   H+ [cytoplasm] + 2 iron(2+) [cytoplasm] + NADP(+) [cytoplasm] => NADPH [cytoplasm] + 2 iron(3+) [extracellular] + flux reverse coupling for R_r_4275 [cytoplasm]
   Genes: FRE2 [YKL220C] or FRE8 [YLR047C] or FRE1 [YLR214W] or FRE4 [YNR060W] or FRE7 [YOL152W] or FRE3 [YOR381W] or FRE5 [YOR384W]

29. Fe(II):NADP+ oxidoreductase (rev), EC 1.16.1.7
   H+ [cytoplasm] + 2 iron(2+) [cytoplasm] + NADP(+) [cytoplasm] => NADPH [cytoplasm] + 2 iron(3+) [vacuole] + flux reverse coupling for R_r_4276 [cytoplasm]
   Genes: FRE6 [YLL051C]

30. Fe(II):NADP+ oxidoreductase, EC 1.16.1.7
   NADPH [cytoplasm] + 2 iron(3+) [vacuole] => H+ [cytoplasm] + 2 iron(2+) [cytoplasm] + NADP(+) [cytoplasm] + flux forward coupling for R_r_4276 [cytoplasm]
   Genes: FRE6 [YLL051C]

Genes: HEM1, HEM13, HEM15, CYC3, CYT2, COX15, ARH1, YAH1, COX10, HEM3, HEM2, HEM14, MET8, MET1, HEM4, HEM12, YFH1, FRE2, FRE8, FRE1, FRE4, FRE7, FRE3, FRE5, FRE6, NFS1, ISD11, JAC1, SSQ1, ATM1